Cardiolipin Biosynthesis CL(i-15:0/16:0/i-17:0/25:0) (SMP0316018, PW321683)

Organism: Mus musculus
Category: Metabolite Pathway / Metabolic
Propagated by homology from PW237821

Reactions among these elements
1. Dihydroxyacetone phosphate + NADH => Glycerol 3-phosphate + NAD; enzyme: Glycerol-3-phosphate dehydrogenase [NAD(+)], cytoplasmic (Gpd1)
2. Isopentadecanoyl-CoA + Glycerol 3-phosphate => Coenzyme A + LysoPA(i-15:0/0:0); enzyme: Glycerol-3-phosphate acyltransferase

Proteins
Glycerol-3-phosphate dehydrogenase [NAD(+)], cytoplasmic (Gpd1, P13707); Glycerol-3-phosphate dehydrogenase [NAD(+)], cytoplasmic (Gpd1, Q5DTS5); 1-Acyl-sn-glycerol-3-phosphate acyltransferase epsilon (Agpat5, Q9D1E8); 1-acyl-sn-glycerol-3-phosphate acyltransferase epsilon (Agpat5, Q8CGN6); Phosphatidate cytidylyltransferase 2 (Cds2, Q99L43); Phosphatidate cytidylyltransferase 2 (Cds2, Q6NSU1); CDP-diacylglycerol--glycerol-3-phosphate 3-phosphatidyltransferase, mitochondrial (Pgs1, Q8BHF7); CDP-diacylglycerol--glycerol-3-phosphate 3-phosphatidyltransferase, mitochondrial (Pgs1, Q8R4R7); Phosphatidylglycerophosphatase and protein-tyrosine phosphatase 1 (Ptpmt1, Q66GT5); Phosphatidylglycerophosphatase and protein-tyrosine phosphatase 1 (Ptpmt1, Q9D622); Glycerol-3-phosphate acyltransferase; Cardiolipin synthase

Genes in the diagram
Gpam, Crls1

Metabolites
Coenzyme A; Cytidine monophosphate; Cytidine triphosphate; Dihydroxyacetone phosphate; Glycerol 3-phosphate; Hydrogen Ion; Isopentadecanoyl-CoA; LysoPA(i-15:0/0:0); NAD; NADH; PA(i-15:0/16:0); PG(16:0/16:0); Phosphate; Pyrophosphate; Water

Description
Cardiolipin (CL) is an important component of the inner mitochondrial membrane where it constitutes about 20% of the total lipid composition. It is essential for the optimal function of numerous enzymes that are involved in mitochondrial energy metabolism (Wikipedia). Cardiolipin biosynthesis occurs mainly in the mitochondria, but there also exists an alternative synthesis route for CDP-diacylglycerol that takes place in the endoplasmic reticulum. This second route may supplement this pathway. All membrane-localized enzymes are coloured dark green in the image. First, dihydroxyacetone phosphate (or glycerone phosphate) from glycolysis is used by the cytosolic enzyme glycerol-3-phosphate dehydrogenase [NAD(+)] to synthesize sn-glycerol 3-phosphate. Second, the mitochondrial outer membrane enzyme glycerol-3-phosphate acyltransferase esterifies an acyl-group to the sn-1 position of sn-glycerol 3-phosphate to form 1-acyl-sn-glycerol 3-phosphate (lysophosphatidic acid or LPA). Third, the enzyme 1-acyl-sn-glycerol-3-phosphate acyltransferase converts LPA into phosphatidic acid (PA or 1,2-diacyl-sn-glycerol 3-phosphate) by esterifying an acyl-group to the sn-2 position of the glycerol backbone. PA is then transferred to the inner mitochondrial membrane to continue cardiolipin synthesis. Fourth, magnesium-dependent phosphatidate cytidylyltransferase catalyzes the conversion of PA into CDP-diacylglycerol. Fifth, CDP-diacylglycerol--glycerol-3-phosphate 3-phosphatidyltransferase synthesizes phosphatidylglycerophosphate (PGP). Sixth, phosphatidylglycerophosphatase and protein-tyrosine phosphatase dephosphorylates PGP to form phosphatidylglycerol (PG). Last, cardiolipin synthase catalyzes the synthesis of cardiolipin by transferring a phosphatidyl group from a second CDP-diacylglycerol to PG. It requires a divalent metal cation cofactor.

References
PMID 3027100, PMID 3755721, PMID 3015943, PMID 1721057, PMID 16682971, PMID 16141072